# Metabolic pathways - Pogona vitticeps (central bearded dragon) (part 3 of 14)
KEGG pathway pvt01100
Organism: Pogona vitticeps (central bearded dragon) (Eukaryotes > Animals > Reptiles > Squamata)
The steps and any description are KEGG's general ones. This genome's genes are matched to them by orthology.

[GPI-anchor biosynthesis, core oligosaccharide (module M00065, complete in this genome)]
Step 2: (GlcNAc)1 (Ino-P)1 <=> (GlcN)1 (Ino-P)1. G00143 + H2O <=> G00144 + Acetate (R05917, EC 3.5.1.89). Catalysed by N-acetylglucosaminylphosphatidylinositol deacetylase: PIGL (110087404).
Step 3: (GlcN)1 (Ino-P)1 <=> (GlcN)1 (Ino(acyl)-P)1. G00144 + Palmitoyl-CoA <=> G00145 + CoA (R05918, EC 2.3.-.-). Catalysed by glucosaminylphosphatidylinositol acyltransferase: PIGW (110075529).
Step 4: (GlcN)1 (Ino(acyl)-P)1 <=> (GlcN)1 (Ino(acyl)-P)1 (Man)1. Dolichyl phosphate D-mannose + G00145 <=> Dolichyl phosphate + G00146 (R05919, EC 2.4.1.-). Catalysed by GPI mannosyltransferase 1 subunit M: PIGM (110075825); GPI mannosyltransferase 1 subunit X: PIGX (110075262).
Step 5: (GlcN)1 (Ino(acyl)-P)1 (Man)1 <=> (GlcN)1 (Ino(acyl)-P)1 (Man)2. G00146 + Dolichyl phosphate D-mannose <=> G13128 + Dolichyl phosphate (R12350, EC 2.4.1.-). Catalysed by GPI mannosyltransferase 2: PIGV (110086165).
Step 6: (GlcN)1 (Ino(acyl)-P)1 (Man)2 <=> (GlcN)1 (Ino(acyl)-P)1 (Man)2 (EtN)1 (P)1. G13128 + Phosphatidylethanolamine <=> G00148 + 1,2-Diacyl-sn-glycerol (R12351, EC 2.7.-.-). Catalysed by GPI ethanolamine phosphate transferase 1: PIGN (110075429).
Step 7: (GlcN)1 (Ino(acyl)-P)1 (Man)2 (EtN)1 (P)1 <=> (GlcN)1 (Ino(acyl)-P)1 (Man)3 (EtN)1 (P)1. Dolichyl phosphate D-mannose + G00148 <=> Dolichyl phosphate + G00149 (R05922, EC 2.4.1.-). Catalysed by GPI mannosyltransferase 3: PIGB (110074527).
Step 8: (GlcN)1 (Ino(acyl)-P)1 (Man)3 (EtN)1 (P)1 <=> (GlcN)1 (Ino(acyl)-P)1 (Man)3 (EtN)2 (P)2. Phosphatidylethanolamine + G00149 <=> 1,2-Diacyl-sn-glycerol + G13044 (R08107, EC 2.7.-.-). Catalysed by GPI ethanolamine phosphate transferase 2/3 subunit F: PIGF (110080733); GPI ethanolamine phosphate transferase 3 subunit O: PIGO (110082818).
Step 9: (GlcN)1 (Ino(acyl)-P)1 (Man)3 (EtN)2 (P)2 <=> (GlcN)1 (Ino(acyl)-P)1 (Man)3 (EtN)3 (P)3. Phosphatidylethanolamine + G13044 <=> 1,2-Diacyl-sn-glycerol + G13152 (R12702, EC 2.7.-.-). Catalysed by GPI ethanolamine phosphate transferase 2/3 subunit F: PIGF; ethanolamine phosphate transferase 2 subunit G: PIGG (110090987).

[Gluconeogenesis, oxaloacetate => fructose-6P (module M00003, complete in this genome)]
Step 1: Oxaloacetate <=> Phosphoenolpyruvate. GTP + Oxaloacetate <=> GDP + Phosphoenolpyruvate + CO2 (R00431, EC 4.1.1.32). Catalysed by phosphoenolpyruvate carboxykinase (GTP): PCK1 (110081096), PCK2 (110087540). Alternatively: ITP + Oxaloacetate <=> IDP + Phosphoenolpyruvate + CO2 (R00726, EC 4.1.1.32). Catalysed by phosphoenolpyruvate carboxykinase (GTP): PCK1, PCK2.
Step 2: Phosphoenolpyruvate <=> 2-Phospho-D-glycerate. Reaction R00658 (ENO1, ENO3, ENO2, ENO4), as in step 9 of module M00001.
Step 3: 2-Phospho-D-glycerate <=> 3-Phospho-D-glycerate. Reaction R01518 (PGAM2, PGAM1, BPGM), as in step 8 of module M00001.
Step 4: 3-Phospho-D-glycerate <=> 3-Phospho-D-glyceroyl phosphate. Reaction R01512 (PGK1), as in step 7 of module M00001.
Step 5: 3-Phospho-D-glyceroyl phosphate <=> D-Glyceraldehyde 3-phosphate. Reaction R01061 (GAPDH, GAPDHS), as in step 6 of module M00001.
Step 6: D-Glyceraldehyde 3-phosphate <=> Glycerone phosphate. Reaction R01015 (TPI1), as in step 5 of module M00001.
Step 7: Glycerone phosphate + D-Glyceraldehyde 3-phosphate <=> D-Fructose 1,6-bisphosphate. Reaction R01068 (ALDOB, ALDOA, ALDOC), as in step 4 of module M00001.
Step 8: D-Fructose 1,6-bisphosphate <=> D-Fructose 6-phosphate. D-Fructose 1,6-bisphosphate + H2O <=> D-Fructose 6-phosphate + Orthophosphate (R00762, EC 3.1.3.11). Catalysed by fructose-1,6-bisphosphatase I: 110085542, 110085547.

[N-glycan biosynthesis, complex type (module M00075, complete in this genome)]
Step 1: (GlcNAc)3 (Man)5 (Asn)1 <=> (GlcNAc)3 (Man)3 (Asn)1. G00013 + 2 H2O <=> G00014 + 2 alpha-D-Mannose (R05984, EC 3.2.1.114). Catalysed by alpha-mannosidase II: MAN2A1 (110072017), MAN2A2 (110084439).
Step 2: (GlcNAc)3 (Man)3 (Asn)1 <=> (GlcNAc)4 (Man)3 (Asn)1. UDP-N-acetyl-D-glucosamine + G00014 <=> UDP + G00015 (R05985, EC 2.4.1.143). Catalysed by alpha-1,6-mannosyl-glycoprotein beta-1,2-N-acetylglucosaminyltransferase: MGAT2 (110070669).
Step 3: (GlcNAc)4 (Man)3 (Asn)1 <=> (GlcNAc)5 (Man)3 (Asn)1. UDP-N-acetyl-D-glucosamine + G00015 <=> UDP + G00019 (R05986, EC 2.4.1.144). Catalysed by beta-1,4-mannosyl-glycoprotein beta-1,4-N-acetylglucosaminyltransferase: MGAT3 (110088077).
Step 4: From the product of step 2: (GlcNAc)4 (Man)3 (Asn)1 <=> (GlcNAc)5 (Man)3 (Asn)1. UDP-N-acetyl-D-glucosamine + G00015 <=> UDP + G00020 (R05987, EC 2.4.1.145). Catalysed by alpha-1,3-mannosylglycoprotein beta-1,4-N-acetylglucosaminyltransferase A/B: MGAT4B (110073448), MGAT4D (110073646), MGAT4A (110085424).
Step 5: (GlcNAc)5 (Man)3 (Asn)1 <=> (GlcNAc)6 (Man)3 (Asn)1. UDP-N-acetyl-D-glucosamine + G00020 <=> UDP + G00021 (R05991, EC 2.4.1.155). Catalysed by alpha-1,3(6)-mannosylglycoprotein beta-1,6-N-acetyl-glucosaminyltransferase: MGAT5 (110071860); mannosyl alpha-1,6-glycoprotein beta-1,6-N-acetyl-glucosaminyltransferase, isozyme B: MGAT5B (110085908).
Step 6: (GlcNAc)6 (Man)3 (Asn)1 <=> (GlcNAc)7 (Man)3 (Asn)1. UDP-N-acetyl-D-glucosamine + G00021 <=> UDP + G00022 (R05992, EC 2.4.1.201). Catalysed by alpha-1,3-mannosylglycoprotein beta-1,4-N-acetylglucosaminyltransferase C: MGAT4C (110070064), 110073381, 110080923.
Step 7: From the product of step 2: (GlcNAc)4 (Man)3 (Asn)1 <=> Core fucose. GDP-L-fucose + G00015 <=> GDP + Core fucose (R05988, EC 2.4.1.68). Catalysed by glycoprotein 6-alpha-L-fucosyltransferase: FUT8 (110082285).
Step 8: Core fucose <=> (Gal)2 (GlcNAc)4 (LFuc)1 (Man)3 (Asn)1. 2 UDP-D-galactose + Core fucose <=> 2 UDP + G00017 (R05989, EC 2.4.1.38). Catalysed by beta-1,4-galactosyltransferase 1: B4GALT1 (110087350); beta-1,4-galactosyltransferase 2: B4GALT2 (110073738); beta-1,4-galactosyltransferase 3: 110074017, B4GALT3 (110081027), 110089672.
Step 9: (Gal)2 (GlcNAc)4 (LFuc)1 (Man)3 (Asn)1 <=> DS 3. 2 CMP-N-acetylneuraminate + G00017 <=> 2 CMP + DS 3 (R05990, EC 2.4.3.1). Catalysed by beta-galactoside alpha-2,6-sialyltransferase (sialyltransferase 1): ST6GAL1 (110088940).

[Adenine ribonucleotide degradation, AMP => Urate (module M00958, complete in this genome)]
Step 1: AMP <=> IMP. AMP + H2O <=> IMP + Ammonia (R00181, EC 3.5.4.6). Catalysed by AMP deaminase: AMPD1 (110072323), AMPD3 (110077153), AMPD2 (110085274).
Step 2: IMP <=> Inosine. IMP + H2O <=> Inosine + Orthophosphate (R01126, EC 3.1.3.5). Catalysed by 5'-nucleotidase: NT5DC4 (110072068), NT5C1B (110074258), 110076563, NT5C2 (110077620), NT5C1A (110082799), NT5M (110090329); 5'-nucleotidase: NT5E (110081478).
Step 3: From the substrate of step 1: AMP <=> Adenosine. AMP + H2O <=> Adenosine + Orthophosphate (R00183, EC 3.1.3.5). Catalysed by 5'-nucleotidase: NT5DC4, NT5C1B, 110076563, NT5C2, NT5C1A, NT5M; 5'-nucleotidase: NT5E.
Step 4: Adenosine <=> Inosine. Adenosine + H2O <=> Inosine + Ammonia (R01560, EC 3.5.4.4). Catalysed by adenosine deaminase: ADA (110076769); purine-nucleoside/S-methyl-5'-thioadenosine phosphorylase / adenosine deaminase: LACC1; adenosine deaminase CECR1: ADA2 (110076662).
Step 5: Inosine <=> Hypoxanthine. Inosine + Orthophosphate <=> Hypoxanthine + alpha-D-Ribose 1-phosphate (R01863, EC 2.4.2.1). Catalysed by purine-nucleoside phosphorylase: PNP (110089571), 110090826; purine-nucleoside/S-methyl-5'-thioadenosine phosphorylase / adenosine deaminase: LACC1.
Step 6: Hypoxanthine <=> Xanthine. Hypoxanthine + NAD+ + H2O <=> Xanthine + NADH + H+ (R01768, EC 1.17.1.4). Catalysed by xanthine dehydrogenase/oxidase: XDH (110087557). Alternatively: Hypoxanthine + Oxygen + H2O <=> Xanthine + Hydrogen peroxide (R01769, EC 1.17.3.2). Catalysed by xanthine dehydrogenase/oxidase: XDH.
Step 7: Xanthine <=> Urate. Xanthine + NAD+ + H2O <=> Urate + NADH + H+ (R02103, EC 1.17.1.4). Catalysed by xanthine dehydrogenase/oxidase: XDH. Alternatively: Xanthine + H2O + Oxygen <=> Urate + Hydrogen peroxide (R02107, EC 1.17.3.2). Catalysed by xanthine dehydrogenase/oxidase: XDH.

[Deoxyribonucleotide biosynthesis, ADP/GDP/CDP/UDP => dATP/dGTP/dCTP/dUTP (module M00053, complete in this genome)]
Step 1: ADP <=> dADP. dADP + Thioredoxin disulfide + H2O <=> Thioredoxin + ADP (R02017, EC 1.17.4.1). Catalysed by ribonucleoside-diphosphate reductase subunit M1: RRM1 (110078155); ribonucleoside-diphosphate reductase subunit M2: RRM2B (110073795), RRM2 (110080600).
Step 2: dADP <=> dATP. ATP + dADP <=> ADP + dATP (R01137, EC 2.7.4.6). Catalysed by nucleoside-diphosphate kinase: 110070570, NME7 (110074595), NME3 (110086705), NME4 (110089488), 110090964, NME1 (110090972); adenylate/nucleoside-diphosphate kinase: AK9 (110083140).
Step 3: New starting compound: GDP <=> dGDP. dGDP + Thioredoxin disulfide + H2O <=> GDP + Thioredoxin (R02019, EC 1.17.4.1). Catalysed by ribonucleoside-diphosphate reductase subunit M1: RRM1; ribonucleoside-diphosphate reductase subunit M2: RRM2B, RRM2.
Step 4: dGDP <=> dGTP. ATP + dGDP <=> ADP + dGTP (R01857, EC 2.7.4.6). Catalysed by nucleoside-diphosphate kinase: 110070570, NME7, NME3, NME4, 110090964, NME1; adenylate/nucleoside-diphosphate kinase: AK9.
Step 5: New starting compound: CDP <=> dCDP. dCDP + Thioredoxin disulfide + H2O <=> Thioredoxin + CDP (R02024, EC 1.17.4.1). Catalysed by ribonucleoside-diphosphate reductase subunit M1: RRM1; ribonucleoside-diphosphate reductase subunit M2: RRM2B, RRM2.
Step 6: dCDP <=> dCTP. ATP + dCDP <=> ADP + dCTP (R02326, EC 2.7.4.6). Catalysed by nucleoside-diphosphate kinase: 110070570, NME7, NME3, NME4, 110090964, NME1; adenylate/nucleoside-diphosphate kinase: AK9.
Step 7: New starting compound: UDP <=> dUDP. dUDP + Thioredoxin disulfide + H2O <=> Thioredoxin + UDP (R02018, EC 1.17.4.1). Catalysed by ribonucleoside-diphosphate reductase subunit M1: RRM1; ribonucleoside-diphosphate reductase subunit M2: RRM2B, RRM2.
Step 8: dUDP <=> dUTP. ATP + dUDP <=> ADP + dUTP (R02331, EC 2.7.4.6). Catalysed by nucleoside-diphosphate kinase: 110070570, NME7, NME3, NME4, 110090964, NME1; adenylate/nucleoside-diphosphate kinase: AK9.

[Glucuronate pathway (uronate pathway) (module M00014, complete in this genome)]
Step 1: UDP-glucose <=> UDP-glucuronate. UDP-glucose + H2O + 2 NAD+ <=> UDP-glucuronate + 2 NADH + 2 H+ (R00286, EC 1.1.1.22). Catalysed by UDPglucose 6-dehydrogenase: UGDH (110075240).
Step 2: UDP-glucuronate <=> beta-D-Glucuronoside. UDP-glucuronate + ROH <=> UDP + beta-D-Glucuronoside (R01383, EC 2.4.1.17). Catalysed by glucuronosyltransferase: 110070666, 110086102, 110086107, 110086331.
Step 3: beta-D-Glucuronoside <=> D-Glucuronate. H2O + beta-D-Glucuronoside <=> D-Glucuronate + Alcohol (R01478, EC 3.2.1.31). Catalysed by beta-glucuronidase: GUSB (110084533); klotho: KL (110076426).
Step 4: D-Glucuronate <=> L-Gulonate. L-Gulonate + NADP+ <=> D-Glucuronate + NADPH + H+ (R01481, EC 1.1.1.2). Catalysed by alcohol dehydrogenase (NADP+): AKR1A1 (110073749).
Step 5: L-Gulonate <=> 3-Dehydro-L-gulonate. L-Gulonate + NAD+ <=> 3-Dehydro-L-gulonate + NADH + H+ (R02640, EC 1.1.1.45). Catalysed by L-gulonate 3-dehydrogenase: CRYL1 (110083538).
Step 6: 3-Dehydro-L-gulonate <=> L-Xylulose. Reaction R01905. No gene is listed for this step.
Step 7: L-Xylulose <=> Xylitol. Xylitol + NADP+ <=> L-Xylulose + NADPH + H+ (R01904, EC 1.1.1.10). Catalysed by L-xylulose reductase: DCXR (110090755).
Step 8: Xylitol <=> D-Xylulose. Xylitol + NAD+ <=> D-Xylulose + NADH + H+ (R01896, EC 1.1.1.14). Catalysed by L-iditol 2-dehydrogenase: SORD (110086859).
Step 9: D-Xylulose <=> D-Xylulose 5-phosphate. ATP + D-Xylulose <=> ADP + D-Xylulose 5-phosphate (R01639, EC 2.7.1.17). Catalysed by xylulokinase: XYLB (110071922).

[Heparan sulfate degradation (module M00078, complete in this genome)]
Step 1: Heparan sulfate <=> (GlcA)2 (GlcN)1 (GlcNAc)1 (LIdoA)1 (S)4. Heparan sulfate + H2O <=> Heparan sulfate + G13034 (R07811, EC 3.2.1.166, 3.2.1.-). Catalysed by heparanase: HPSE (110083349); heparanase 2: HPSE2 (110084049).
Step 2: (GlcA)2 (GlcN)1 (GlcNAc)1 (LIdoA)1 (S)4 <=> (GlcA)2 (GlcN)1 (GlcNAc)1 (LIdoA)1 (S)3. G13034 + H2O <=> G13035 + Sulfate (R07812, EC 3.1.6.13). Catalysed by iduronate 2-sulfatase: IDS (110082990).
Step 3: (GlcA)2 (GlcN)1 (GlcNAc)1 (LIdoA)1 (S)3 <=> (GlcA)2 (GlcN)1 (GlcNAc)1 (S)3. G13035 + H2O <=> G13036 + L-Iduronic acid (R07813, EC 3.2.1.76). Catalysed by L-iduronidase: IDUA (110086254).
Step 4: (GlcA)2 (GlcN)1 (GlcNAc)1 (S)3 <=> (GlcA)2 (GlcN)1 (GlcNAc)1 (S)2. G13036 + H2O <=> G13037 + Sulfate (R07814, EC 3.10.1.1). Catalysed by N-sulfoglucosamine sulfohydrolase: SGSH (110090123).
Step 5: (GlcA)2 (GlcN)1 (GlcNAc)1 (S)2 <=> (GlcA)2 (GlcNAc)2 (S)2. Acetyl-CoA + G13037 <=> CoA + G13038 (R07815, EC 2.3.1.78). Catalysed by heparan-alpha-glucosaminide N-acetyltransferase: 110083669, HGSNAT (110086321).
Step 6: (GlcA)2 (GlcNAc)2 (S)2 <=> (GlcA)2 (GlcNAc)1 (S)2. G13038 + H2O <=> G13039 + N-Acetyl-D-glucosamine (R07816, EC 3.2.1.50). Catalysed by alpha-N-acetylglucosaminidase: NAGLU (110074901).
Step 7: (GlcA)2 (GlcNAc)1 (S)2 <=> (GlcA)2 (GlcNAc)1 (S)1. Reaction R07817. No gene is listed for this step.
Step 8: (GlcA)2 (GlcNAc)1 (S)1 <=> (GlcA)1 (GlcNAc)1 (S)1. G13040 + H2O <=> G09660 + D-Glucuronate (R07818, EC 3.2.1.31). Catalysed by beta-glucuronidase: GUSB.
Step 9: (GlcA)1 (GlcNAc)1 (S)1 <=> (GlcA)1 (GlcNAc)1. G09660 + H2O <=> G02632 + Sulfate (R07819, EC 3.1.6.14). Catalysed by N-acetylglucosamine-6-sulfatase: 110072145, GNS (110075098).

[beta-Oxidation, peroxisome, VLCFA (module M00861, complete in this genome)]
Step 1: (6Z,9Z,12Z,15Z,18Z,21Z)-Tetracosahexaenoyl-CoA => (2E,6Z,9Z,12Z,15Z,18Z,21Z)-Tetracosaheptaenoyl-CoA. (6Z,9Z,12Z,15Z,18Z,21Z)-Tetracosahexaenoyl-CoA + Oxygen <=> (2E,6Z,9Z,12Z,15Z,18Z,21Z)-Tetracosaheptaenoyl-CoA + Hydrogen peroxide (R07934, EC 1.3.3.6). Catalysed by acyl-CoA oxidase: ACOX1, ACOX3.
Step 2: (2E,6Z,9Z,12Z,15Z,18Z,21Z)-Tetracosaheptaenoyl-CoA => (3R,6Z,9Z,12Z,15Z,18Z,21Z)-3-Hydroxytetracosahexaenoyl-CoA. (3R,6Z,9Z,12Z,15Z,18Z,21Z)-3-Hydroxytetracosahexaenoyl-CoA <=> (2E,6Z,9Z,12Z,15Z,18Z,21Z)-Tetracosaheptaenoyl-CoA + H2O (R07935, EC 4.2.1.119). Catalysed by (3R)-3-hydroxyacyl-CoA dehydrogenase / 3a,7a,12a-trihydroxy-5b-cholest-24-enoyl-CoA hydratase / enoyl-CoA hydratase 2: HSD17B4 (110084344).
Step 3: (3R,6Z,9Z,12Z,15Z,18Z,21Z)-3-Hydroxytetracosahexaenoyl-CoA => (6Z,9Z,12Z,15Z,18Z,21Z)-3-Oxotetracosahexaenoyl-CoA. (3R,6Z,9Z,12Z,15Z,18Z,21Z)-3-Hydroxytetracosahexaenoyl-CoA + NAD+ <=> (6Z,9Z,12Z,15Z,18Z,21Z)-3-Oxotetracosahexaenoyl-CoA + NADH + H+ (R07936, EC 1.1.1.-). Catalysed by (3R)-3-hydroxyacyl-CoA dehydrogenase / 3a,7a,12a-trihydroxy-5b-cholest-24-enoyl-CoA hydratase / enoyl-CoA hydratase 2: HSD17B4.
Step 4: (6Z,9Z,12Z,15Z,18Z,21Z)-3-Oxotetracosahexaenoyl-CoA => (4Z,7Z,10Z,13Z,16Z,19Z)-Docosahexaenoyl-CoA. (4Z,7Z,10Z,13Z,16Z,19Z)-Docosahexaenoyl-CoA + Acetyl-CoA <=> CoA + (6Z,9Z,12Z,15Z,18Z,21Z)-3-Oxotetracosahexaenoyl-CoA (R07937, EC 2.3.1.16, 2.3.1.176). Catalysed by acetyl-CoA acyltransferase 1: ACAA1; sterol carrier protein 2: SCP2 (110082239).
Step 5: New starting compound: (6Z,9Z,12Z,15Z,18Z)-Tetracosapentaenoyl-CoA => (2E,6Z,9Z,12Z,15Z,18Z)-Tetracosahexaenoyl-CoA. (6Z,9Z,12Z,15Z,18Z)-Tetracosapentaenoyl-CoA + Oxygen <=> (2E,6Z,9Z,12Z,15Z,18Z)-Tetracosahexaenoyl-CoA + Hydrogen peroxide (R07950, EC 1.3.3.6). Catalysed by acyl-CoA oxidase: ACOX1, ACOX3.
Step 6: (2E,6Z,9Z,12Z,15Z,18Z)-Tetracosahexaenoyl-CoA => (3R,6Z,9Z,12Z,15Z,18Z)-3-Hydroxytetracosapentaenoyl-CoA. (3R,6Z,9Z,12Z,15Z,18Z)-3-Hydroxytetracosapentaenoyl-CoA <=> (2E,6Z,9Z,12Z,15Z,18Z)-Tetracosahexaenoyl-CoA + H2O (R07951, EC 4.2.1.119). Catalysed by (3R)-3-hydroxyacyl-CoA dehydrogenase / 3a,7a,12a-trihydroxy-5b-cholest-24-enoyl-CoA hydratase / enoyl-CoA hydratase 2: HSD17B4.
Step 7: (3R,6Z,9Z,12Z,15Z,18Z)-3-Hydroxytetracosapentaenoyl-CoA => (6Z,9Z,12Z,15Z,18Z)-3-Oxotetracosapentaenoyl-CoA. (3R,6Z,9Z,12Z,15Z,18Z)-3-Hydroxytetracosapentaenoyl-CoA + NAD+ <=> (6Z,9Z,12Z,15Z,18Z)-3-Oxotetracosapentaenoyl-CoA + NADH + H+ (R07952, EC 1.1.1.-). Catalysed by (3R)-3-hydroxyacyl-CoA dehydrogenase / 3a,7a,12a-trihydroxy-5b-cholest-24-enoyl-CoA hydratase / enoyl-CoA hydratase 2: HSD17B4.
Step 8: (6Z,9Z,12Z,15Z,18Z)-3-Oxotetracosapentaenoyl-CoA => (4Z,7Z,10Z,13Z,16Z)-Docosapentaenoyl-CoA. (4Z,7Z,10Z,13Z,16Z)-Docosapentaenoyl-CoA + Acetyl-CoA <=> CoA + (6Z,9Z,12Z,15Z,18Z)-3-Oxotetracosapentaenoyl-CoA (R07953, EC 2.3.1.16, 2.3.1.176). Catalysed by acetyl-CoA acyltransferase 1: ACAA1; sterol carrier protein 2: SCP2.

[Heme biosynthesis, animals and fungi, glycine => heme (module M00868, complete in this genome)]
Step 1: Glycine <=> 5-Aminolevulinate. Succinyl-CoA + Glycine <=> 5-Aminolevulinate + CoA + CO2 (R00830, EC 2.3.1.37). Catalysed by 5-aminolevulinate synthase: ALAS2 (110078642), ALAS1 (110080626).
Step 2: 5-Aminolevulinate <=> Porphobilinogen. 2 5-Aminolevulinate <=> Porphobilinogen + 2 H2O (R00036, EC 4.2.1.24). Catalysed by porphobilinogen synthase: ALAD (110087479).
Step 3: Porphobilinogen <=> Hydroxymethylbilane. 4 Porphobilinogen + H2O <=> Hydroxymethylbilane + 4 Ammonia (R00084, EC 2.5.1.61). Catalysed by hydroxymethylbilane synthase: HMBS (110079065).
Step 4: Hydroxymethylbilane <=> Uroporphyrinogen III. Hydroxymethylbilane <=> Uroporphyrinogen III + H2O (R03165, EC 4.2.1.75). Catalysed by uroporphyrinogen-III synthase: UROS (110077911).
Step 5: Uroporphyrinogen III <=> Coproporphyrinogen III. Uroporphyrinogen III <=> Coproporphyrinogen III + 4 CO2 (R03197, EC 4.1.1.37). Catalysed by uroporphyrinogen decarboxylase: UROD (110073761).
Step 6: Coproporphyrinogen III <=> Protoporphyrinogen IX. Coproporphyrinogen III + Oxygen <=> Protoporphyrinogen IX + 2 CO2 + 2 H2O (R03220, EC 1.3.3.3). Catalysed by coproporphyrinogen III oxidase: CPOX (110074616).
Step 7: Protoporphyrinogen IX <=> Protoporphyrin. Protoporphyrinogen IX + 3 Oxygen <=> Protoporphyrin + 3 Hydrogen peroxide (R03222, EC 1.3.3.4). Catalysed by protoporphyrinogen/coproporphyrinogen III oxidase: PPOX (110081069).
Step 8: Protoporphyrin <=> Heme. Protoporphyrin + Fe2+ <=> Heme + 2 H+ (R00310, EC 4.98.1.1). Catalysed by protoporphyrin/coproporphyrin ferrochelatase: FECH (110070592).

[beta-Oxidation, peroxisome, tri/dihydroxycholestanoyl-CoA => choloyl/chenodeoxycholoyl-CoA (module M00862, complete in this genome)]
Step 1: (25S)-3alpha,7alpha,12alpha-Trihydroxy-5beta-cholestan-26-oyl-CoA <=> (24E)-3alpha,7alpha,12alpha-Trihydroxy-5beta-cholest-24-enoyl-CoA. (25S)-3alpha,7alpha,12alpha-Trihydroxy-5beta-cholestan-26-oyl-CoA + Acceptor <=> (24E)-3alpha,7alpha,12alpha-Trihydroxy-5beta-cholest-24-enoyl-CoA + Reduced acceptor (R08735, EC 1.17.99.3). Catalysed by 3alpha,7alpha,12alpha-trihydroxy-5beta-cholestanoyl-CoA 24-hydroxylase: ACOX2 (110079915).
Step 2: (24E)-3alpha,7alpha,12alpha-Trihydroxy-5beta-cholest-24-enoyl-CoA <=> (24R,25R)-3alpha,7alpha,12alpha,24-Tetrahydroxy-5beta-cholestanoyl-CoA. (24R,25R)-3alpha,7alpha,12alpha,24-Tetrahydroxy-5beta-cholestanoyl-CoA <=> (24E)-3alpha,7alpha,12alpha-Trihydroxy-5beta-cholest-24-enoyl-CoA + H2O (R04813, EC 4.2.1.107). Catalysed by (3R)-3-hydroxyacyl-CoA dehydrogenase / 3a,7a,12a-trihydroxy-5b-cholest-24-enoyl-CoA hydratase / enoyl-CoA hydratase 2: HSD17B4.
Step 3: (24R,25R)-3alpha,7alpha,12alpha,24-Tetrahydroxy-5beta-cholestanoyl-CoA <=> 3alpha,7alpha,12alpha-Trihydroxy-5beta-24-oxocholestanoyl-CoA. (24R,25R)-3alpha,7alpha,12alpha,24-Tetrahydroxy-5beta-cholestanoyl-CoA + NAD+ <=> 3alpha,7alpha,12alpha-Trihydroxy-5beta-24-oxocholestanoyl-CoA + NADH + H+ (R04812, EC 1.1.1.-). Catalysed by (3R)-3-hydroxyacyl-CoA dehydrogenase / 3a,7a,12a-trihydroxy-5b-cholest-24-enoyl-CoA hydratase / enoyl-CoA hydratase 2: HSD17B4.
Step 4: 3alpha,7alpha,12alpha-Trihydroxy-5beta-24-oxocholestanoyl-CoA <=> Choloyl-CoA. Propanoyl-CoA + Choloyl-CoA <=> CoA + 3alpha,7alpha,12alpha-Trihydroxy-5beta-24-oxocholestanoyl-CoA (R03719, EC 2.3.1.176). Catalysed by sterol carrier protein 2: SCP2.
Step 5: New starting compound: (25S)-3alpha,7alpha-Dihydroxy-5beta-cholestanoyl-CoA <=> (24E)-3alpha,7alpha-Dihydroxy-5beta-cholest-24-enoyl-CoA. (25S)-3alpha,7alpha-Dihydroxy-5beta-cholestanoyl-CoA + Acceptor <=> (24E)-3alpha,7alpha-Dihydroxy-5beta-cholest-24-enoyl-CoA + Reduced acceptor (R08740, EC 1.17.99.3). Catalysed by 3alpha,7alpha,12alpha-trihydroxy-5beta-cholestanoyl-CoA 24-hydroxylase: ACOX2.
Step 6: (24E)-3alpha,7alpha-Dihydroxy-5beta-cholest-24-enoyl-CoA <=> (24R,25R)-3alpha,7alpha,24-Trihydroxy-5beta-cholestanoyl-CoA. (24E)-3alpha,7alpha-Dihydroxy-5beta-cholest-24-enoyl-CoA + H2O <=> (24R,25R)-3alpha,7alpha,24-Trihydroxy-5beta-cholestanoyl-CoA (R04809, EC 4.2.1.107). Catalysed by (3R)-3-hydroxyacyl-CoA dehydrogenase / 3a,7a,12a-trihydroxy-5b-cholest-24-enoyl-CoA hydratase / enoyl-CoA hydratase 2: HSD17B4.
Step 7: (24R,25R)-3alpha,7alpha,24-Trihydroxy-5beta-cholestanoyl-CoA <=> 3alpha,7alpha-Dihydroxy-5beta-24-oxocholestanoyl-CoA. (24R,25R)-3alpha,7alpha,24-Trihydroxy-5beta-cholestanoyl-CoA + NAD+ <=> 3alpha,7alpha-Dihydroxy-5beta-24-oxocholestanoyl-CoA + NADH + H+ (R04810, EC 1.1.1.-). Catalysed by (3R)-3-hydroxyacyl-CoA dehydrogenase / 3a,7a,12a-trihydroxy-5b-cholest-24-enoyl-CoA hydratase / enoyl-CoA hydratase 2: HSD17B4.
Step 8: 3alpha,7alpha-Dihydroxy-5beta-24-oxocholestanoyl-CoA <=> Chenodeoxycholoyl-CoA. Propanoyl-CoA + Chenodeoxycholoyl-CoA <=> CoA + 3alpha,7alpha-Dihydroxy-5beta-24-oxocholestanoyl-CoA (R04811, EC 2.3.1.176). Catalysed by sterol carrier protein 2: SCP2.

[NAD biosynthesis, tryptophan => quinolinate => NAD (module M00912, complete in this genome)]
Step 1: L-Tryptophan <=> L-Formylkynurenine. L-Tryptophan + Oxygen <=> L-Formylkynurenine (R00678, EC 1.13.11.11, 1.13.11.52). Catalysed by tryptophan 2,3-dioxygenase: TDO2 (110072779); indoleamine 2,3-dioxygenase: IDO2 (110072158).
Step 2: L-Formylkynurenine <=> L-Kynurenine. L-Formylkynurenine + H2O <=> Formate + L-Kynurenine (R01959, EC 3.5.1.9). Catalysed by arylformamidase: AFMID (110090454).
Step 3: L-Kynurenine <=> 3-Hydroxy-L-kynurenine. L-Kynurenine + Oxygen + NADPH + H+ <=> 3-Hydroxy-L-kynurenine + NADP+ + H2O (R01960, EC 1.14.13.9). Catalysed by kynurenine 3-monooxygenase: KMO (110087482).
Step 4: 3-Hydroxy-L-kynurenine <=> 3-Hydroxyanthranilate. 3-Hydroxy-L-kynurenine + H2O <=> 3-Hydroxyanthranilate + L-Alanine (R02668, EC 3.7.1.3). Catalysed by kynureninase: KYNU (110074225).
Step 5: 3-Hydroxyanthranilate <=> 2-Amino-3-carboxymuconate semialdehyde. 3-Hydroxyanthranilate + Oxygen <=> 2-Amino-3-carboxymuconate semialdehyde (R02665, EC 1.13.11.6). Catalysed by 3-hydroxyanthranilate 3,4-dioxygenase: HAAO (110087895).
Step 6: 2-Amino-3-carboxymuconate semialdehyde <=> Quinolinate. Quinolinate + H2O <=> 2-Amino-3-carboxymuconate semialdehyde (R04293). Non-enzymatic.
Step 7: Quinolinate <=> Nicotinate D-ribonucleotide. Nicotinate D-ribonucleotide + Diphosphate + CO2 <=> Quinolinate + 5-Phospho-alpha-D-ribose 1-diphosphate (R03348, EC 2.4.2.19). Catalysed by nicotinate-nucleotide pyrophosphorylase (carboxylating): QPRT (110090065).
Step 8: Nicotinate D-ribonucleotide <=> Deamino-NAD+. ATP + Nicotinate D-ribonucleotide <=> Diphosphate + Deamino-NAD+ (R03005, EC 2.7.7.1, 2.7.7.18). Catalysed by nicotinamide mononucleotide adenylyltransferase: NMNAT1 (110073247), NMNAT3 (110078722), NMNAT2 (110091309).
Step 9: Deamino-NAD+ <=> NAD+. ATP + Deamino-NAD+ + L-Glutamine + H2O <=> AMP + Diphosphate + NAD+ + L-Glutamate (R00257, EC 6.3.5.1). Catalysed by NAD+ synthase (glutamine-hydrolysing): NADSYN1 (110073556).

[C19-Steroid hormone biosynthesis (androgen backdoor pathway), pregnenolone => androsterone => dihydrotestosterone (module M00977, complete in this genome)]
Step 1: Pregnenolone <=> 17alpha-Hydroxypregnenolone. Pregnenolone + [Reduced NADPH---hemoprotein reductase] + Oxygen <=> 17alpha-Hydroxypregnenolone + [Oxidized NADPH---hemoprotein reductase] + H2O (R03783, EC 1.14.14.19). Catalysed by steroid 17alpha-monooxygenase / 17alpha-hydroxyprogesterone deacetylase: CYP17A1 (110077624).
Step 2: 17alpha-Hydroxypregnenolone <=> 17alpha-Hydroxyprogesterone. 17alpha-Hydroxypregnenolone + NAD+ <=> 17alpha-Hydroxyprogesterone + NADH + H+ (R03327, EC 1.1.1.145, 5.3.3.1). Catalysed by 3beta-hydroxy-Delta5-steroid dehydrogenase / steroid Delta-isomerase: 110076926.
Step 3: 17alpha-Hydroxyprogesterone <=> 5alpha-Pregnan-17alpha-ol-3,20-dione. 5alpha-Pregnan-17alpha-ol-3,20-dione + NADP+ <=> 17alpha-Hydroxyprogesterone + NADPH + H+ (R13215, EC 1.3.1.22). Catalysed by 3-oxo-5-alpha-steroid 4-dehydrogenase 1: SRD5A1 (110080024).
Step 4: 5alpha-Pregnan-17alpha-ol-3,20-dione <=> 5alpha-Pregnane-3alpha,17alpha-diol-20-one. 5alpha-Pregnan-17alpha-ol-3,20-dione + NADH + H+ <=> 5alpha-Pregnane-3alpha,17alpha-diol-20-one + NAD+ (R13216, EC 1.1.1.239). Catalysed by 17beta-estradiol 17-dehydrogenase / all-trans-retinol dehydrogenase (NAD+) / 3alpha(17beta)-hydroxysteroid dehydrogenase (NAD+): 110071325, 110091362.
Step 5: 5alpha-Pregnane-3alpha,17alpha-diol-20-one <=> Androsterone. 5alpha-Pregnane-3alpha,17alpha-diol-20-one + [Reduced NADPH---hemoprotein reductase] + Oxygen <=> Androsterone + Acetate + [Oxidized NADPH---hemoprotein reductase] + H2O (R13218, EC 1.14.14.32). Catalysed by steroid 17alpha-monooxygenase / 17alpha-hydroxyprogesterone deacetylase: CYP17A1.
Step 6: Androsterone <=> Androstan-3alpha,17beta-diol. Androstan-3alpha,17beta-diol + NAD+ <=> Androsterone + NADH + H+ (R13039, EC 1.1.1.51). Catalysed by aldo-keto reductase family 1 member C3: 110070400, 110071420, 110088827. Alternatively: Androsterone + NADPH + H+ <=> Androstan-3alpha,17beta-diol + NADP+ (R13219, EC 1.1.1.51, 1.1.1.64). Catalysed by aldo-keto reductase family 1 member C3: 110070400, 110071420, 110088827; testosterone 17beta-dehydrogenase (NADP+): HSD17B3 (110084176).
Step 7: Androstan-3alpha,17beta-diol <=> Dihydrotestosterone. Androstan-3alpha,17beta-diol + NAD+ <=> Dihydrotestosterone + NADH + H+ (R04330, EC 1.1.1.239, 1.1.1.-). Catalysed by 17beta-estradiol 17-dehydrogenase / all-trans-retinol dehydrogenase (NAD+) / 3alpha(17beta)-hydroxysteroid dehydrogenase (NAD+): 110071325, 110091362; 11-cis-retinol dehydrogenase / 3alpha-hydroxysteroid dehydrogenase: RDH5 (110073773); retinol dehydrogenase / 3alpha-hydroxysteroid dehydrogenase: DHRS9 (110076872).

[Ubiquinone biosynthesis, eukaryotes, 4-hydroxybenzoate + polyprenyl-PP => ubiquinone (module M00128, complete in this genome)]
Step 1: 4-Hydroxybenzoate + all-trans-Polyprenyl diphosphate <=> 4-Hydroxy-3-polyprenylbenzoate. all-trans-Polyprenyl diphosphate + 4-Hydroxybenzoate <=> 4-Hydroxy-3-polyprenylbenzoate + Diphosphate (R05000, EC 2.5.1.39). Catalysed by 4-hydroxybenzoate polyprenyltransferase: COQ2 (110083362).
Step 2: 4-Hydroxy-3-polyprenylbenzoate <=> 3,4-Dihydroxy-5-polyprenylbenzoate. 4-Hydroxy-3-polyprenylbenzoate + 2 Reduced [2Fe-2S] ferredoxin + Oxygen + 2 H+ <=> 3,4-Dihydroxy-5-polyprenylbenzoate + 2 Oxidized [2Fe-2S] ferredoxin + H2O (R08770, EC 1.14.15.45). Catalysed by 4-hydroxy-3-polyprenylbenzoate 5-hydroxylase / 2-methoxy-6-polyprenylphenol 4-hydroxylase: COQ6 (110086366).
Step 3: 3,4-Dihydroxy-5-polyprenylbenzoate <=> 3-Methoxy-4-hydroxy-5-polyprenylbenzoate. 3,4-Dihydroxy-5-polyprenylbenzoate + S-Adenosyl-L-methionine <=> 3-Methoxy-4-hydroxy-5-polyprenylbenzoate + S-Adenosyl-L-homocysteine (R08771, EC 2.1.1.114). Catalysed by polyprenyldihydroxybenzoate methyltransferase / 3-demethylubiquinol 3-O-methyltransferase: COQ3 (110073091).
Step 4: 3-Methoxy-4-hydroxy-5-polyprenylbenzoate <=> 2-Polyprenyl-6-methoxyphenol. 3-Methoxy-4-hydroxy-5-polyprenylbenzoate <=> 2-Polyprenyl-6-methoxyphenol + CO2 (R08772, EC 4.1.1.130). Catalysed by 4-hydroxy-3-methoxy-5-polyprenylbenzoate decarboxylase: COQ4 (110078832).
Step 5: 2-Polyprenyl-6-methoxyphenol <=> 2-Methoxy-6-all-trans-polyprenyl-1,4-benzoquinol. 2-Polyprenyl-6-methoxyphenol + 2 Reduced [2Fe-2S] ferredoxin + Oxygen + 2 H+ <=> 2-Methoxy-6-all-trans-polyprenyl-1,4-benzoquinol + 2 Oxidized [2Fe-2S] ferredoxin + H2O (R13426, EC 1.14.15.46). Catalysed by 4-hydroxy-3-polyprenylbenzoate 5-hydroxylase / 2-methoxy-6-polyprenylphenol 4-hydroxylase: COQ6.
Step 6: 2-Methoxy-6-all-trans-polyprenyl-1,4-benzoquinol <=> 5-Methoxy-2-methyl-3-(all-trans-polyprenyl)benzene-1,4-diol. S-Adenosyl-L-methionine + 2-Methoxy-6-all-trans-polyprenyl-1,4-benzoquinol <=> S-Adenosyl-L-homocysteine + 5-Methoxy-2-methyl-3-(all-trans-polyprenyl)benzene-1,4-diol (R09737, EC 2.1.1.201). Catalysed by 2-methoxy-6-polyprenyl-1,4-benzoquinol methylase: COQ5 (110081976).
Step 7: 5-Methoxy-2-methyl-3-(all-trans-polyprenyl)benzene-1,4-diol => 2-Polyprenyl-3-methyl-6-methoxy-1,4-benzoquinone. Reaction R13456. No gene is listed for this step.
Step 8: 2-Polyprenyl-3-methyl-6-methoxy-1,4-benzoquinone <=> 2-Polyprenyl-3-methyl-5-hydroxy-6-methoxy-1,4-benzoquinone. 2-Polyprenyl-3-methyl-6-methoxy-1,4-benzoquinone + NADH + Oxygen <=> 2-Polyprenyl-3-methyl-5-hydroxy-6-methoxy-1,4-benzoquinone + NAD+ + H2O (R13408, EC 1.14.13.253). Catalysed by 3-demethoxyubiquinone 3-hydroxylase (NADH): COQ7 (110084008).
Step 9: 2-Polyprenyl-3-methyl-5-hydroxy-6-methoxy-1,4-benzoquinone <=> Ubiquinone. 2-Polyprenyl-3-methyl-5-hydroxy-6-methoxy-1,4-benzoquinone + S-Adenosyl-L-methionine <=> Ubiquinone + S-Adenosyl-L-homocysteine (R08781, EC 2.1.1.64). Catalysed by polyprenyldihydroxybenzoate methyltransferase / 3-demethylubiquinol 3-O-methyltransferase: COQ3.

[Ascorbate biosynthesis, animals, glucose-1P => ascorbate (module M00129, complete in this genome)]
Step 1: D-Glucose 1-phosphate <=> UDP-glucose. UTP + D-Glucose 1-phosphate <=> Diphosphate + UDP-glucose (R00289, EC 2.7.7.9). Catalysed by UTP--glucose-1-phosphate uridylyltransferase: UGP2 (110084216).
